A KEGG organism pathway
Organism: Buchnera aphidicola Sg (Schizaphis graminum) (Prokaryotes > Bacteria > Enterobacteria > Buchnera)
Projected from a reference pathway through KEGG orthologs, so not all of it need apply to this organism.

[Genes]
- ssb (BUsg_527): single-strand binding protein [K03111]
- recB (BUsg_439): exodeoxyribonuclease V 135 kD polypeptide [K03582; EC 3.1.11.5]
- recC (BUsg_438): exodeoxyribonuclease V 125 kD polypeptide [K03583; EC 3.1.11.5]
- recD (BUsg_440): exodeoxyribonuclease V 67 kD polypeptide [K03581; EC 3.1.11.5]
- dnaE (BUsg_233): DNA polymerase III alpha chain [K02337; EC 2.7.7.7]
- dnaN (BUsg_011): DNA polymerase III beta chain [K02338; EC 2.7.7.7]
- dnaX (BUsg_466): DNA polymerase III subunit tau [K02343; EC 2.7.7.7]
- holA (BUsg_430): DNA polymerase III delta subunit [K02340; EC 2.7.7.7]
- holB (BUsg_342): DNA polymerase III delta' subunit [K02341; EC 2.7.7.7]
- dnaQ (BUsg_240): DNA polymerase III epsilon chain [K02342; EC 2.7.7.7]
- priA (BUsg_112): primosomal protein n' [K04066; EC 5.6.2.4]
- dnaT (BUsg_023): primosomal protein I [K02317]

The pathway described above: Homologous recombination - Buchnera aphidicola Sg (Schizaphis graminum)
KEGG pathway bas03440
Class: Genetic Information Processing > Replication and repair
